# Cardiolipin Biosynthesis CL(11:0/17:0/i-20:0/i-20:0) (SMP0259475)

Organism: Mus musculus
Category: Metabolite Pathway / Metabolic

## Summary
Cardiolipin (CL) is an important component of the inner mitochondrial membrane where it constitutes about 20% of the total lipid composition. It is essential for the optimal function of numerous enzymes that are involved in mitochondrial energy metabolism (Wikipedia). Cardiolipin biosynthesis occurs mainly in the mitochondria, but there also exists an alternative synthesis route for CDP-diacylglycerol that takes place in the endoplasmic reticulum. This second route may supplement this pathway. All membrane-localized enzymes are coloured dark green in the image. First, dihydroxyacetone phosphate (or glycerone phosphate) from glycolysis is used by the cytosolic enzyme glycerol-3-phosphate dehydrogenase [NAD(+)] to synthesize sn-glycerol 3-phosphate. Second, the mitochondrial outer membrane enzyme glycerol-3-phosphate acyltransferase esterifies an acyl-group to the sn-1 position of sn-glycerol 3-phosphate to form 1-acyl-sn-glycerol 3-phosphate (lysophosphatidic acid or LPA). Third, the enzyme 1-acyl-sn-glycerol-3-phosphate acyltransferase converts LPA into phosphatidic acid (PA or 1,2-diacyl-sn-glycerol 3-phosphate) by esterifying an acyl-group to the sn-2 position of the glycerol backbone. PA is then transferred to the inner mitochondrial membrane to continue cardiolipin synthesis. Fourth, magnesium-dependent phosphatidate cytidylyltransferase catalyzes the conversion of PA into CDP-diacylglycerol. Fifth, CDP-diacylglycerol--glycerol-3-phosphate 3-phosphatidyltransferase synthesizes phosphatidylglycerophosphate (PGP). Sixth, phosphatidylglycerophosphatase and protein-tyrosine phosphatase dephosphorylates PGP to form phosphatidylglycerol (PG). Last, cardiolipin synthase catalyzes the synthesis of cardiolipin by transferring a phosphatidyl group from a second CDP-diacylglycerol to PG. It requires a divalent metal cation cofactor.

## Proteins
Glycerol-3-phosphate dehydrogenase [NAD(+)], cytoplasmic (Gpd1, P13707); Glycerol-3-phosphate dehydrogenase [NAD(+)], cytoplasmic (Gpd1, Q5DTS5); 1-Acyl-sn-glycerol-3-phosphate acyltransferase epsilon (Agpat5, Q9D1E8); 1-acyl-sn-glycerol-3-phosphate acyltransferase epsilon (Agpat5, Q8CGN6); Phosphatidate cytidylyltransferase 2 (Cds2, Q99L43); Phosphatidate cytidylyltransferase 2 (Cds2, Q6NSU1); CDP-diacylglycerol--glycerol-3-phosphate 3-phosphatidyltransferase, mitochondrial (Pgs1, Q8BHF7); CDP-diacylglycerol--glycerol-3-phosphate 3-phosphatidyltransferase, mitochondrial (Pgs1, Q8R4R7); Phosphatidylglycerophosphatase and protein-tyrosine phosphatase 1 (Ptpmt1, Q66GT5); Phosphatidylglycerophosphatase and protein-tyrosine phosphatase 1 (Ptpmt1, Q9D622); Glycerol-3-phosphate acyltransferase; Cardiolipin synthase

## Genes in the diagram
Gpam, Crls1

## Metabolites
CDP-DG(i-20:0/i-20:0); Coenzyme A; Cytidine monophosphate; Cytidine triphosphate; Dihydroxyacetone phosphate; Glycerol 3-phosphate; Heptadecanoyl-CoA; Hydrogen Ion; NAD; NADH; PG(16:0/16:0); Phosphate; Pyrophosphate; Undecanoyl-CoA; Water

## Reactions among these elements
1. Dihydroxyacetone phosphate + NADH => Glycerol 3-phosphate + NAD; enzyme: Glycerol-3-phosphate dehydrogenase [NAD(+)], cytoplasmic (Gpd1)

## References
PMID 3027100, PMID 3755721, PMID 3015943, PMID 1721057, PMID 16682971, PMID 16141072